Transport, Vacuolar in Komagataella phaffii GS115
Subsystem of Model Exported from COBRA Toolbox (pkocabas80/iPichia2), a genome-scale metabolic model of Komagataella phaffii GS115. It holds 31 reactions and 8 genes.

reaction | equation | compartment | EC | gene rule | PMID
L-glutamate transport out via proton symport, vacuolar | h+ [vacuole] + l-glutamate [vacuole] => h+ [cytosol] + l-glutamate [cytosol] | several | - | PAS_chr2-2_0160 | -
Taurcholate via ABC system (vacuolar) | H2O [vacuole] + ATP [vacuole] + taurocholic acid [cytosol] => phosphate [vacuole] + h+ [vacuole] + ADP [vacuole] + taurocholic acid [vacuole] | several | - | - | -
Dihydroxyacetone transport via facilitated diffusion | dihydroxyacetone [vacuole] <=> dihydroxyacetone [cytosol] | several | - | - | -
GDP-GTP transport into vacuole | GDP [cytosol] + GTP [vacuole] <=> GTP [cytosol] + GDP [vacuole] | several | - | - | -
Mannose transport | d-mannose [vacuole] <=> d-mannose [cytosol] | several | - | - | -
GTP transport into vacuole via diffusion | GTP [cytosol] <=> GTP [vacuole] | several | - | - | -
Dihydroxyacetone phosphotransferase | dihydroxyacetone phosphate [cytosol] => dihydroxyacetone phosphate [vacuole] | several | - | - | -
Inorganic phosphate exchange, diffusion | h+ [cytosol] + phosphate [cytosol] <=> phosphate [vacuole] + h+ [vacuole] | several | - | PAS_chr3_0495 | -
phosphatidylserine vacuolar transport, yeast-specific | phosphatidylserine, yeast-specific [cytosol] <=> phosphatidylserine, yeast-specific [vacuole] | several | - | - | -
phosphatidylethanolamine vacuolar transport, yeast-specific | phosphatidylethanolamine, yeast-specific [cytosol] <=> phosphatidylethanolamine, yeast-specific [vacuole] | several | - | - | -
CO2 vacuolar transport | CO2 [cytosol] <=> CO2 [vacuole] | several | - | - | -
glucose transport, vacuolar | d-glucose [cytosol] <=> d-glucose [vacuole] | several | - | - | -
H2O transport, vacuolar | H2O [cytosol] <=> H2O [vacuole] | several | - | - | -
trehalose vacuolar transport via proton symport | h+ [cytosol] + trehalose [cytosol] <=> trehalose [vacuole] + h+ [vacuole] | several | - | - | -
L-histidine transport in via proton antiport (vacuolar) | l-histidine [cytosol] + h+ [vacuole] => h+ [cytosol] + l-histidine [vacuole] | several | - | PAS_chr3_0519 or PAS_chr1-3_0206 | -
L-cystine transport via proton symport (vacuolar) | h+ [vacuole] + l-cystine [vacuole] => h+ [cytosol] + l-cystine [cytosol] | several | - | PAS_chr3_0226 | -
L-lysine transport in via proton antiport (vacuolar) | l-lysine [cytosol] + h+ [vacuole] => h+ [cytosol] + l-lysine [vacuole] | several | - | PAS_chr3_0519 or PAS_chr1-3_0206 | -
Glycogen vacuolar 'transport' via autophagy | Glycogen [cytosol] => Glycogen [vacuole] | several | - | - | -
L-arginine transport in via proton antiport (vacuolar) | l-arginine [cytosol] + h+ [vacuole] => h+ [cytosol] + l-arginine [vacuole] | several | - | PAS_chr3_0519 | -
L-aspartate transport out via proton symport, vacuolar | h+ [vacuole] + l-aspartate [vacuole] => h+ [cytosol] + l-aspartate [cytosol] | several | - | PAS_chr2-2_0160 | -
Reduced glutathione via ABC system (vacuolar) | H2O [vacuole] + reduced glutathione [cytosol] + ATP [vacuole] => phosphate [vacuole] + h+ [vacuole] + ADP [vacuole] + reduced glutathione [vacuole] | several | - | PAS_chr1-4_0619 | -
L-asparagine transport in via proton antiport (vacuolar) | l-asparagine [cytosol] + h+ [vacuole] => h+ [cytosol] + l-asparagine [vacuole] | several | - | PAS_chr3_0226 | -
L-asparagine transport out via proton symport, vacuolar | h+ [vacuole] + l-asparagine [vacuole] => h+ [cytosol] + l-asparagine [cytosol] | several | - | PAS_chr2-2_0343 or PAS_chr3_0226 | -
L-glutamine transport in via proton antiport (vacuolar) | l-glutamine [cytosol] + h+ [vacuole] => h+ [cytosol] + l-glutamine [vacuole] | several | - | PAS_chr3_0226 | -
L-glutamine transport out via proton symport, vacuolar | h+ [vacuole] + l-glutamine [vacuole] => h+ [cytosol] + l-glutamine [cytosol] | several | - | PAS_chr2-2_0343 or PAS_chr3_0226 | -
L-isoleucine transport in via proton antiport (vacuolar) | h+ [vacuole] + l-isoleucine [cytosol] => h+ [cytosol] + l-isoleucine [vacuole] | several | - | PAS_chr3_0226 | -
L-isoleucine transport out via proton symport, vacuolar | h+ [vacuole] + l-isoleucine [vacuole] => h+ [cytosol] + l-isoleucine [cytosol] | several | - | PAS_chr2-2_0343 or PAS_chr3_0226 | -
L-leucine transport in via proton antiport (vacuolar) | l-leucine [cytosol] + h+ [vacuole] => h+ [cytosol] + l-leucine [vacuole] | several | - | PAS_chr3_0226 | -
L-leucine transport out via proton symport, vacuolar | h+ [vacuole] + l-leucine [vacuole] => h+ [cytosol] + l-leucine [cytosol] | several | - | PAS_chr2-2_0343 | -
L-tyrosine transport in via proton antiport (vacuolar) | l-tyrosine [cytosol] + h+ [vacuole] => h+ [cytosol] + l-tyrosine [vacuole] | several | - | PAS_chr3_0519 or PAS_chr3_0226 | -
L-tyrosine transport out via proton symport, vacuolar | h+ [vacuole] + l-tyrosine [vacuole] => h+ [cytosol] + l-tyrosine [cytosol] | several | - | PAS_chr3_0295 or PAS_chr2-2_0343 | -